One subsystem of PST_pao1_temp_biomass_v3 (gregmedlock/psy_recon), a genome-scale metabolic model of an organism or community that the file does not name: 8 reactions and 5 genes.
The model file names no subsystems; reactions are grouped by the subsystem or pathway that their identifiers have in BiGG, VMH, KEGG or MetaCyc, so a group may be only a fragment of its pathway.

reaction | equation | compartment | EC | gene rule | PMID
butanoyl-CoA:acetyl-CoA C-butanoyltransferase | Acetyl-CoA + Butyryl-CoA ⇌ CoA + 3-Oxohexanoyl-CoA | cytosol | 2.3.1.16, 2.3.1.9 | PSPTO_0957 or PSPTO_4307 or PSPTO_3516 | -
Octanoyl-CoA:acetyl-CoA C-acyltransferase | Acetyl-CoA + Octanoyl-CoA ⇌ CoA + 3-Oxodecanoyl-CoA | cytosol | 2.3.1.16 | PSPTO_4307 or PSPTO_3516 | -
myristoyl-CoA:acetylCoA C-myristoyltransferase | Acetyl-CoA + Myristoyl-CoA ⇌ CoA + 3-Oxopalmitoyl-CoA | cytosol | 2.3.1.155, 2.3.1.16 | PSPTO_4307 or PSPTO_3516 | -
(S)-3-Hydroxyhexadecanoyl-CoA:NAD+ oxidoreductase | NAD + (S)-3-Hydroxyhexadecanoyl-CoA ⇌ NADH + H+ + 3-Oxopalmitoyl-CoA | cytosol | 1.1.1.211, 1.1.1.35 | PSPTO_3517 | -
(S)-3-Hydroxydodecanoyl-CoA hydro-lyase | (S)-3-Hydroxydodecanoyl-CoA ⇌ H2O + (2E)-Dodecenoyl-CoA | cytosol | 4.2.1.17, 4.2.1.74 | PSPTO_3705 or PSPTO_3517 | -
Decanoyl-CoA:acetyl-CoA C-acyltransferase | Acetyl-CoA + Decanoyl-CoA ⇌ CoA + 3-Oxododecanoyl-CoA | cytosol | 2.3.1.16 | PSPTO_0957 or PSPTO_4307 or PSPTO_3516 | -
(S)-Hydroxydecanoyl-CoA hydro-lyase | (S)-Hydroxydecanoyl-CoA ⇌ H2O + (2E)-Decenoyl-CoA | cytosol | 4.2.1.17, 4.2.1.74 | PSPTO_3705 or PSPTO_3517 | -
Hexanoyl-CoA:acetyl-CoA C-acyltransferase | Acetyl-CoA + Hexanoyl-CoA ⇌ CoA + 3-Oxooctanoyl-CoA | cytosol | 2.3.1.16 | - | -

Genes: PSPTO_0957, PSPTO_4307, PSPTO_3516, PSPTO_3705, PSPTO_3517

Subsystem: Fatty acid elongation